Phosphatidylcholine Biosynthesis PC(24:1(15Z)/22:5(4Z,7Z,10Z,13Z,16Z)) (PW152200)

Organism: Bos taurus
Category: Metabolic
Propagated by homology from PW015922

Reactions among these elements:
1. Ethanolamine + Adenosine triphosphate => O-Phosphoethanolamine + Adenosine diphosphate + Hydrogen Ion; catalyst: Choline/ethanolamine kinase
2. Cytidine triphosphate + O-Phosphoethanolamine => Pyrophosphate + CDP-ethanolamine; catalyst: Ethanolamine-phosphate cytidylyltransferase (PCYT2)
3. CDP-ethanolamine + DG(24:1(15Z)/22:5(4Z,7Z,10Z,13Z,16Z)/0:0) => Cytidine monophosphate + PE(24:1(15Z)/22:5(4Z,7Z,10Z,13Z,16Z)); catalyst: Choline/ethanolaminephosphotransferase
4. S-Adenosylmethionine + PE(24:1(15Z)/22:5(4Z,7Z,10Z,13Z,16Z)) => S-Adenosylhomocysteine + PE-NMe(24:1(15Z)/22:5(4Z,7Z,10Z,13Z,16Z)); catalyst: Phosphatidylethanolamine N-methyltransferase
5. PE-NMe(24:1(15Z)/22:5(4Z,7Z,10Z,13Z,16Z)) + S-Adenosylmethionine => PE-NMe2(24:1(15Z)/22:5(4Z,7Z,10Z,13Z,16Z)) + S-Adenosylhomocysteine; catalyst: Phosphatidylethanolamine N-methyltransferase
6. S-Adenosylmethionine + PE-NMe2(24:1(15Z)/22:5(4Z,7Z,10Z,13Z,16Z)) => S-Adenosylhomocysteine + PC(24:1(15Z)/22:5(4Z,7Z,10Z,13Z,16Z)); catalyst: Phosphatidylethanolamine N-methyltransferase
7. Choline + Adenosine triphosphate => Phosphorylcholine + Adenosine diphosphate; catalyst: Choline/ethanolamine kinase
8. Phosphorylcholine + Cytidine triphosphate + Hydrogen Ion => CDP-Choline + Pyrophosphate; catalyst: Choline-phosphate cytidylyltransferase (PCYT2)
9. CDP-Choline + DG(24:1(15Z)/22:5(4Z,7Z,10Z,13Z,16Z)/0:0) => Cytidine monophosphate + Hydrogen Ion + PC(24:1(15Z)/22:5(4Z,7Z,10Z,13Z,16Z)); catalyst: Choline/ethanolaminephosphotransferase
10. Phosphorylcholine => CDP-Choline; catalyst: Choline-phosphate cytidylyltransferase A (PCYT2)
11. PS(24:1(15Z)/22:5(4Z,7Z,10Z,13Z,16Z)) => PE(24:1(15Z)/22:5(4Z,7Z,10Z,13Z,16Z)) + Carbon dioxide; catalyst: Phosphatidylserine decarboxylase

Proteins:
Ethanolamine-phosphate cytidylyltransferase (PCYT2, Q5EA75); Phosphatidylethanolamine N-methyltransferase (PEMT, Q7YRH6); Choline-phosphate cytidylyltransferase; Choline/ethanolamine kinase; Choline/EthanolaminePhosphoTransferase

Genes in the diagram:
CHKA, CHPT1

Metabolites:
Adenosine diphosphate; Adenosine triphosphate; Carbon dioxide; CDP-Choline; CDP-ethanolamine; Choline; Cytidine monophosphate; Cytidine triphosphate; DG(24:1(15Z)/22:5(4Z,7Z,10Z,13Z,16Z)/0:0); Ethanolamine; Hydrogen Ion; O-Phosphoethanolamine; PC(24:1(15Z)/22:5(4Z,7Z,10Z,13Z,16Z)); PE(24:1(15Z)/22:5(4Z,7Z,10Z,13Z,16Z)); PE-NMe(24:1(15Z)/22:5(4Z,7Z,10Z,13Z,16Z)); PE-NMe2(24:1(15Z)/22:5(4Z,7Z,10Z,13Z,16Z)); Phosphorylcholine; PS(24:1(15Z)/22:5(4Z,7Z,10Z,13Z,16Z)); Pyrophosphate; S-Adenosylhomocysteine; S-Adenosylmethionine

Summary:
Phosphatidylcholines (PC) are a class of phospholipids that incorporate a phosphocholine headgroup into a diacylglycerol backbone. They are the most abundant phospholipid in eukaryotic cell membranes and has both structural and signalling roles. In eukaryotes, there exist two phosphatidylcholine biosynthesis pathways: the Kennedy pathway and the methylation pathway. The Kennedy pathway begins with the direct phosphorylation of free choline into phosphocholine followed by conversion into CDP-choline and subsequently phosphatidylcholine. It is the major synthesis route in animals. The methylation pathway involves the 3 successive methylations of phosphatidylethanolamine to form phosphatidylcholine. The first reaction of the Kennedy pathway involves the cytosol-localized enzyme choline/ethanolamine kinase catalyzing the conversion of choline into phosphocholine. Second, choline-phosphate cytidylyltransferase, localized to the endoplasmic reticulum membrane, catalyzes the conversion of phosphocholine to CDP-choline. Last, choline/ethanolaminephosphotransferase catalyzes phosphatidylcholine biosynthesis from CDP-choline. It requires either magnesium or manganese ions as cofactors. A parallel Kennedy pathway forms phosphatidylethanolamine from ethanolamine - the only difference being a different enzyme, ethanolamine-phosphate cytidylyltransferase, catalyzing the second step. Phosphatidylethanolamine is also synthesized from phosphatidylserine in the mitochondrial membrane by phosphatidylserine decarboxylase. Phosphatidylethanolamine funnels into the methylation pathway in which phosphatidylethanolamine N-methyltransferase (PEMT) then catalyzes three sequential N-methylation steps to convert phosphatidylethanolamine to phosphatidylcholine. PEMT uses S-adenosyl-L-methionine as a methyl donor.